# Biosynthesis of nucleotide sugars - Brucella ceti TE28753-12
KEGG pathway bcee01250
Organism: Brucella ceti TE28753-12 (Prokaryotes > Bacteria > Alphaproteobacteria > Brucella)
Genes are placed on KEGG's reference pathway by orthology. The organism may not use every step.
Only part of this genome's gene assignments is listed here.
Class: Pathway map

UDP-MurNAc biosynthesis, Fru-6P => UDP-MurNAc (module M00995, complete in this genome)
1. D-Fructose 6-phosphate => D-Glucosamine 6-phosphate. L-Glutamine + D-Fructose 6-phosphate <=> L-Glutamate + D-Glucosamine 6-phosphate (R00768, EC 2.6.1.16). Catalysed by glutamine---fructose-6-phosphate transaminase (isomerizing): V568_200428, V568_200766.
2. D-Glucosamine 6-phosphate => alpha-D-Glucosamine 1-phosphate. alpha-D-Glucosamine 1-phosphate <=> D-Glucosamine 6-phosphate (R02060, EC 5.4.2.10). Catalysed by phosphoglucosamine mutase: glmM (V568_100372).
3. alpha-D-Glucosamine 1-phosphate => N-Acetyl-alpha-D-glucosamine 1-phosphate. Acetyl-CoA + alpha-D-Glucosamine 1-phosphate <=> CoA + N-Acetyl-alpha-D-glucosamine 1-phosphate (R05332, EC 2.3.1.157). Catalysed by bifunctional UDP-N-acetylglucosamine pyrophosphorylase / glucosamine-1-phosphate N-acetyltransferase: glmU (V568_200765).
4. N-Acetyl-alpha-D-glucosamine 1-phosphate => UDP-N-acetyl-alpha-D-glucosamine. UTP + N-Acetyl-alpha-D-glucosamine 1-phosphate <=> Diphosphate + UDP-N-acetyl-alpha-D-glucosamine (R00416, EC 2.7.7.23). Catalysed by bifunctional UDP-N-acetylglucosamine pyrophosphorylase / glucosamine-1-phosphate N-acetyltransferase: glmU.
5. UDP-N-acetyl-alpha-D-glucosamine => UDP-N-acetyl-3-(1-carboxyvinyl)-D-glucosamine. Phosphoenolpyruvate + UDP-N-acetyl-alpha-D-glucosamine <=> UDP-N-acetyl-3-(1-carboxyvinyl)-D-glucosamine + Orthophosphate (R00660, EC 2.5.1.7). Catalysed by UDP-N-acetylglucosamine 1-carboxyvinyltransferase: V568_101894.
6. UDP-N-acetyl-3-(1-carboxyvinyl)-D-glucosamine => UDP-N-acetylmuramate. UDP-N-acetylmuramate + NAD+ <=> UDP-N-acetyl-3-(1-carboxyvinyl)-D-glucosamine + NADH + H+ (R03191, EC 1.3.1.98). Catalysed by UDP-N-acetylmuramate dehydrogenase: V568_100637. Alternatively: UDP-N-acetylmuramate + NADP+ <=> UDP-N-acetyl-3-(1-carboxyvinyl)-D-glucosamine + NADPH + H+ (R03192, EC 1.3.1.98). Catalysed by UDP-N-acetylmuramate dehydrogenase: V568_100637.

GDP-D-Rha4N biosynthesis, Fru-6P => GDP-D-Rha4N (module M01006, complete in this genome)
1. D-Fructose 6-phosphate <=> D-Mannose 6-phosphate. D-Mannose 6-phosphate <=> D-Fructose 6-phosphate (R00772, EC 5.3.1.8). Catalysed by mannose-1-phosphate guanylyltransferase / mannose-6-phosphate isomerase: V568_201014.
2. D-Mannose 6-phosphate <=> D-Mannose 1-phosphate (R01818, EC 5.4.2.8). Catalysed by phosphomannomutase: V568_201013.
3. D-Mannose 1-phosphate => GDP-mannose. GTP + D-Mannose 1-phosphate <=> Diphosphate + GDP-mannose (R00885, EC 2.7.7.13). Catalysed by mannose-1-phosphate guanylyltransferase: V568_101596; mannose-1-phosphate guanylyltransferase / mannose-6-phosphate isomerase: V568_201014.
4. GDP-mannose => GDP-4-dehydro-6-deoxy-D-mannose. GDP-mannose <=> GDP-4-dehydro-6-deoxy-D-mannose + H2O (R00888, EC 4.2.1.47). Catalysed by GDPmannose 4,6-dehydratase: V568_101611, gmd (V568_200949).
5. GDP-4-dehydro-6-deoxy-D-mannose => GDP-4-amino-4,6-dideoxy-alpha-D-mannose. GDP-4-amino-4,6-dideoxy-alpha-D-mannose + 2-Oxoglutarate <=> GDP-4-dehydro-6-deoxy-D-mannose + L-Glutamate (R10460, EC 2.6.1.102). Catalysed by perosamine synthetase: V568_101612.

UDP-Glc biosynthesis, Glc => UDP-Glc (module M00549, complete in this genome)
1. alpha-D-Glucose => alpha-D-Glucose 6-phosphate. ATP + alpha-D-Glucose <=> ADP + alpha-D-Glucose 6-phosphate (R01786, EC 2.7.1.2). Catalysed by glucokinase: glk (V568_200276).
2. alpha-D-Glucose 6-phosphate => D-Glucose 1-phosphate. D-Glucose 1-phosphate <=> alpha-D-Glucose 6-phosphate (R00959, EC 5.4.2.2). Catalysed by phosphoglucomutase: V568_102149.
3. D-Glucose 1-phosphate => UDP-glucose. UTP + D-Glucose 1-phosphate <=> Diphosphate + UDP-glucose (R00289, EC 2.7.7.9). Catalysed by UTP--glucose-1-phosphate uridylyltransferase: V568_200025.

CMP-KDO biosynthesis, ribulose-5P => CMP-KDO (module M00063, partly present)
1. D-Ribulose 5-phosphate => D-Arabinose 5-phosphate. Reaction R01530.
2. D-Arabinose 5-phosphate => 3-Deoxy-D-manno-octulosonate 8-phosphate. 3-Deoxy-D-manno-octulosonate 8-phosphate + Orthophosphate <=> Phosphoenolpyruvate + D-Arabinose 5-phosphate + H2O (R03254, EC 2.5.1.55). Catalysed by 2-dehydro-3-deoxyphosphooctonate aldolase (KDO 8-P synthase): V568_100947.
3. 3-Deoxy-D-manno-octulosonate 8-phosphate => 3-Deoxy-D-manno-octulosonate. Reaction R03350.
4. 3-Deoxy-D-manno-octulosonate => CMP-3-deoxy-D-manno-octulosonate. CTP + 3-Deoxy-D-manno-octulosonate <=> Diphosphate + CMP-3-deoxy-D-manno-octulosonate (R03351, EC 2.7.7.38). Catalysed by 3-deoxy-manno-octulosonate cytidylyltransferase (CMP-KDO synthetase): kdsB (V568_102171).

UDP-Xyl/L-Ara biosynthesis, UDP-Glc => UDP-Xyl => UDP-L-Ala (module M00997, partly present)
1. UDP-glucose => UDP-glucuronate. UDP-glucose + H2O + 2 NAD+ <=> UDP-glucuronate + 2 NADH + 2 H+ (R00286, EC 1.1.1.22). Catalysed by UDPglucose 6-dehydrogenase: V568_200810.
2. UDP-glucuronate => UDP-D-xylose. Reaction R01384.
3. UDP-D-xylose <=> UDP-L-arabinose. UDP-L-arabinose <=> UDP-D-xylose (R01473, EC 5.1.3.5). Catalysed by UDP-arabinose 4-epimerase: V568_200813.

dTDP-6-deoxy-L-Tal biosynthesis, Glc-1P => dTDP-6-deoxy-L-Tal (module M01022, partly present)
1. D-Glucose 1-phosphate => dTDP-glucose. Reaction R02328.
2. dTDP-glucose => dTDP-4-oxo-6-deoxy-D-glucose. dTDP-glucose <=> dTDP-4-oxo-6-deoxy-D-glucose + H2O (R06513, EC 4.2.1.46). Catalysed by dTDP-glucose 4,6-dehydratase: V568_200493.
3. dTDP-4-oxo-6-deoxy-D-glucose <=> dTDP-4-dehydro-beta-L-rhamnose (R06514, EC 5.1.3.13). Catalysed by dTDP-4-dehydrorhamnose 3,5-epimerase: rfbC (V568_200929).
4. dTDP-4-dehydro-beta-L-rhamnose => dTDP-6-deoxy-beta-L-talose. Reaction R10190 or R02776.

Further reactions
* D-Glucose 1-phosphate => CDP-glucose. CTP + D-Glucose 1-phosphate <=> Diphosphate + CDP-glucose (R00956, EC 2.7.7.33). Catalysed by glucose-1-phosphate cytidylyltransferase: V568_200927.
* UDP-2-acetamido-2-deoxy-alpha-D-ribo-hex-3-uluronate => UDP-2-acetamido-3-amino-2,3-dideoxy-alpha-D-glucuronate. UDP-2-acetamido-2-deoxy-alpha-D-ribo-hex-3-uluronate + L-Glutamate <=> UDP-2-acetamido-3-amino-2,3-dideoxy-alpha-D-glucuronate + 2-Oxoglutarate (R10141, EC 2.6.1.98). Catalysed by UDP-2-acetamido-2-deoxy-ribo-hexuluronate aminotransferase: V568_100468.
* 1,6-Anhydro-N-acetyl-beta-muramate => N-Acetylmuramic acid 6-phosphate. ATP + 1,6-Anhydro-N-acetyl-beta-muramate + H2O <=> ADP + N-Acetylmuramic acid 6-phosphate (R12755, EC 2.7.1.170). Catalysed by anhydro-N-acetylmuramic acid kinase: V568_101180.
* GDP-4-dehydro-6-deoxy-D-mannose => GDP-L-fucose. GDP-L-fucose + NADP+ <=> GDP-4-dehydro-6-deoxy-D-mannose + NADPH + H+ (R05692, EC 1.1.1.271). Catalysed by GDP-L-fucose synthase: V568_200950.
* alpha-D-Glucose 6-phosphate <=> D-Fructose 6-phosphate (R13199, EC 5.3.1.9). Catalysed by glucose-6-phosphate isomerase: V568_101860.
* D-Fructose => D-Fructose 6-phosphate. ATP + D-Fructose <=> ADP + D-Fructose 6-phosphate (R00760, EC 2.7.1.4). Catalysed by fructokinase: V568_102085.

Modules complete in this genome
* UDP-Glc biosynthesis, Glc => UDP-Glc (M00549)
* UDP-GlcNAc biosynthesis, prokaryotes, Fru-6P => UDP-GlcNAc (M00909)
* UDP-MurNAc biosynthesis, Fru-6P => UDP-MurNAc (M00995)
* GDP-L-Fuc biosynthesis, GDP-Man => GDP-L-Fuc (M01016)
* GDP-D-Rha4N biosynthesis, Fru-6P => GDP-D-Rha4N (M01006)
* GDP-Man biosynthesis, Fru-6P => GDP-Man (M01000)
